ModelinRefCondition_ncam (SystemsBioinformatics/cbmpy): Carotenoid biosynthesis
Organism: an organism or community that the file does not name
13 reactions.
The model file names no subsystems; reactions are grouped by the subsystem or pathway that their identifiers have in BiGG, VMH, KEGG or MetaCyc, so a group may be only a fragment of its pathway.

1. Geranylgeranyl-diphosphate_geranylgeranyl-diphosphate geranylgeranyltransferase, EC 2.5.1.32, 2.5.1.99
   2 Geranylgeranyl diphosphate → Diphosphate + Prephytoene diphosphate  (cytosol)

2. prephytoene diphosphate_geranylgeranyl-diphosphategeranylgeranyltransferase
   Prephytoene diphosphate → Diphosphate + Phytoene  (cytosol)

3. Phytoene dehydrogenase
   Nicotinamide adenine dinucleotide + Phytoene → H+ + Nicotinamide adenine dinucleotide - reduced + Phytofluene  (cytosol)

4. Phytofluene dehydrogenase(2)
   Nicotinamide adenine dinucleotide phosphate + Phytofluene → H+ + Nicotinamide adenine dinucleotide phosphate - reduced + zeta-Carotene  (cytosol)

5. zeta-carotene desaturase
   H+ + O2 + Nicotinamide adenine dinucleotide phosphate - reduced + zeta-Carotene → 2 H2O + Nicotinamide adenine dinucleotide phosphate + Neurosporene  (cytosol)

6. zeta-carotene desaturase(2)
   H+ + O2 + Nicotinamide adenine dinucleotide phosphate - reduced + Neurosporene → 2 H2O + Nicotinamide adenine dinucleotide phosphate + Lycopene  (cytosol)

7. Lycopene cyclase, EC 5.5.1.19
   Lycopene → gamma-Carotene  (cytosol)

8. gamma carotene bcyclase, EC 5.5.1.19
   gamma-Carotene → beta-Carotene  (cytosol)

9. beta-carotene ketolase, EC 1.13.99, 1.14.99
   O2 + beta-Carotene → H2O + Echinenone  (cytosol)

10. beta-carotene hydroxylase
   H+ + O2 + Nicotinamide adenine dinucleotide phosphate - reduced + beta-Carotene → H2O + Nicotinamide adenine dinucleotide phosphate + beta-Cryptoxanthin  (cytosol)

11. beta-carotene hydroxylase
   H+ + O2 + Nicotinamide adenine dinucleotide phosphate - reduced + beta-Cryptoxanthin → H2O + Nicotinamide adenine dinucleotide phosphate + Zeaxanthin  (cytosol)

12. Phytofluene dehydrogenase
   Nicotinamide adenine dinucleotide + Phytofluene → H+ + Nicotinamide adenine dinucleotide - reduced + zeta-Carotene  (cytosol)

13. Phytoene dehydrogenase(2)
   Nicotinamide adenine dinucleotide phosphate + Phytoene → H+ + Nicotinamide adenine dinucleotide phosphate - reduced + Phytofluene  (cytosol)